727.972 (emmamglass/PATHGENN): Histidine metabolism
Organism: Haemophilus influenzae
10 reactions and 10 genes.
The model file names no subsystems; reactions are grouped by the subsystem or pathway that their identifiers have in BiGG, VMH, KEGG or MetaCyc, so a group may be only a fragment of its pathway.
The model names genes by KEGG entries, such as hin:HI0468. These are probably homologs, not this organism's own genes.

- ATP + PRPP => Phosphoribosyl-ATP + PPi + H+ in the cytosol. Phosphoribosyladenosine Triphosphate:Pyrophosphate Phosphoribosyltransferase (EC 2.4.2.17), encoded by hin:HI0468.
- H2O + Phosphoribosyl-ATP => Phosphoribosyl-AMP + PPi + 2 H+ in the cytosol. Phosphoribosyl-Atp Pyrophosphatase (EC 3.6.1.31), encoded by hin:HI0475 or vff:VITFI_CDS0187.
- H2O + Phosphoribosyl-AMP <=> phosphoribosylformiminoaicar-phosphate in the cytosol. 1-(5-phospho-D-ribosyl)-AMP 1,6-hydrolase (EC 3.5.4.19), encoded by hin:HI0475 or vff:VITFI_CDS0187.
- phosphoribosylformiminoaicar-phosphate <=> phosphoribulosylformimino-AICAR-phosphate in the cytosol. 1-(5-Phosphoribosyl)-5-[(5-Phosphoribosylamino)Methylideneamino]Imidazole-4-Carboxamide Ketol-Isomerase (EC 5.3.1.16), encoded by hin:HI0473.
- L-Glutamine + phosphoribulosylformimino-AICAR-phosphate => D-erythro-imidazol-glycerol-phosphate + L-Glutamate + H+ + AICAR in the cytosol. GLUTAMIDOTRANS-RXN (EC 2.4.2.-, 4.1.3.-, 4.3.2.10), encoded by hit:NTHI0603 or hiu:HIB_06040.
- imidazole acetol-phosphate + L-Glutamate <=> L-histidinol-phosphate + 2-Oxoglutarate in the cytosol. 5-Amino-2-oxopentanoate:2-oxoglutarate aminotransferase (EC 2.6.1.9), encoded by hif:HIBPF_11050 or hiq:CGSHiGG_05595.
- H2O + L-histidinol-phosphate => Phosphate + L-Histidinol in the cytosol. HISTIDPHOS-RXN (EC 3.1.3.15), encoded by hip:CGSHiEE_00635.
- L-Histidinol + NAD <=> NADH + H+ + L-Histidinal in the cytosol. Histidinol dehydrogenase (EC 1.1.1.23), encoded by hiq:CGSHiGG_05590.
- L-Histidinal + H2O + NAD <=> L-Histidine + NADH + 2 H+ in the cytosol. Histidinal dehydrogenase (EC 1.1.1.23), encoded by hiq:CGSHiGG_05590.
- D-erythro-imidazol-glycerol-phosphate => H2O + imidazole acetol-phosphate in the cytosol. D-erythro-1-(Imidazol-4-yl)glycerol 3-phosphate hydro-lyase (EC 4.2.1.19), encoded by hip:CGSHiEE_00635.

Genes: hin:HI0468, hin:HI0473, hin:HI0475, vff:VITFI_CDS0187, hif:HIBPF_11050, hiq:CGSHiGG_05595, hiq:CGSHiGG_05590, hit:NTHI0603, hiu:HIB_06040, hip:CGSHiEE_00635